DNA replication - Enterococcus faecium DO
KEGG pathway efu03030
Organism: Enterococcus faecium DO (Prokaryotes > Bacteria > Bacilli > Enterococcus)
Genes are placed on KEGG's reference pathway by orthology. The organism may not use every step.
Class: Genetic Information Processing > Replication and repair

A complex network of interacting proteins and enzymes is required for DNA replication. Generally, DNA replication follows a multistep enzymatic pathway. At the DNA replication fork, a DNA helicase (DnaB or MCM complex) precedes the DNA synthetic machinery and unwinds the duplex parental DNA in cooperation with the SSB or RPA. On the leading strand, replication occurs continuously in a 5 to 3 direction, whereas on the lagging strand, DNA replication occurs discontinuously by synthesis and joining of short Okazaki fragments. In prokaryotes, the leading strand replication apparatus consists of a DNA polymerase (pol III core), a sliding clamp (beta), and a clamp loader (gamma delta complex). The DNA primase (DnaG) is needed to form RNA primers. Normally, during replication of the lagging-strand DNA template, an RNA primer is removed either by an RNase H or by the 5 to 3 exonuclease activity of DNA pol I, and the DNA ligase joins the Okazaki fragments. In eukaryotes, three DNA polymerases (alpha, delta, and epsilon) have been identified. DNA primase forms a permanent complex with DNA polymerase alpha. PCNA and RFC function as a clamp and a clamp loader. FEN 1 and RNase H1 remove the RNA from the Okazaki fragments and DNA ligase I joins the DNA.

Genes:
* HMPREF0351_10680: exonuclease [K02342; EC 2.7.7.7]
* dnaE (HMPREF0351_11000): DNA-directed DNA polymerase III alpha subunit [K02337; EC 2.7.7.7]
* polC (HMPREF0351_11678): DNA-directed DNA polymerase III alpha subunit [K03763; EC 2.7.7.7]
* dnaZX (HMPREF0351_10736): DNA-directed DNA polymerase III gamma and tau subunit [K02343; EC 2.7.7.7]
* holB (HMPREF0351_10741): DNA-directed DNA polymerase III delta' subunit [K02341; EC 2.7.7.7]
* holA (HMPREF0351_11247): DNA-directed DNA polymerase III delta subunit [K02340; EC 2.7.7.7]
* dnaN (HMPREF0351_10002): DNA-directed DNA polymerase III beta subunit [K02338; EC 2.7.7.7]
* dnaB (HMPREF0351_10012): replicative DNA helicase DnaB [K02314; EC 5.6.2.3]
* dnaG (HMPREF0351_11087): DNA primase [K02316; EC 2.7.7.101]
* ssb (HMPREF0351_10008): single-stranded DNA-binding protein [K03111]
* HMPREF0351_13107: single-strand DNA binding protein [K03111]
* rnhA (HMPREF0351_11340): ribonuclease H [K03469; EC 3.1.26.4]
* HMPREF0351_11134: ribonuclease HII [K03470; EC 3.1.26.4]
* rnhB (HMPREF0351_11135): ribonuclease HII [K03470; EC 3.1.26.4]
* rnhC (HMPREF0351_12106): Ribonuclease HIII [K03471; EC 3.1.26.4]
* polA (HMPREF0351_11562): DNA-directed DNA polymerase I [K02335; EC 2.7.7.7]
* ligA (HMPREF0351_11608): DNA ligase (NAD(+)) [K01972; EC 6.5.1.2]
